A KEGG organism pathway
Organism: Xenorhabdus stockiae (Prokaryotes > Bacteria > Enterobacteria > Xenorhabdus)
Genes are placed on KEGG's reference pathway by orthology. The organism may not use every step.
Only part of this genome's gene assignments is listed here. (part 2 of 6)

Reaction sequence 8 (genes listed for only part of it):
1) L-Aspartate <=> 4-Phospho-L-aspartate. ATP + L-Aspartate <=> ADP + 4-Phospho-L-aspartate (R00480, EC 2.7.2.4). Catalysed by aspartate kinase: lysC (AB0856_000790); bifunctional aspartokinase / homoserine dehydrogenase 1: thrA (AB0856_000663).
2) 4-Phospho-L-aspartate <=> L-Aspartate 4-semialdehyde. L-Aspartate 4-semialdehyde + Orthophosphate + NADP+ <=> 4-Phospho-L-aspartate + NADPH + H+ (R02291, EC 1.2.1.11). Catalysed by aspartate-semialdehyde dehydrogenase: asd (AB0856_000005).
3) L-Aspartate 4-semialdehyde <=> L-Homoserine. L-Homoserine + NAD+ <=> L-Aspartate 4-semialdehyde + NADH + H+ (R01773, EC 1.1.1.3). Catalysed by bifunctional aspartokinase / homoserine dehydrogenase 1: thrA. Alternatively: L-Homoserine + NADP+ <=> L-Aspartate 4-semialdehyde + NADPH + H+ (R01775, EC 1.1.1.3). Catalysed by bifunctional aspartokinase / homoserine dehydrogenase 1: thrA.
4) L-Homoserine <=> O-Succinyl-L-homoserine. Succinyl-CoA + L-Homoserine <=> CoA + O-Succinyl-L-homoserine (R01777, EC 2.3.1.46). Catalysed by homoserine O-succinyltransferase/O-acetyltransferase: metA (AB0856_000783).
5) O-Succinyl-L-homoserine <=> L-Cystathionine. O-Succinyl-L-homoserine + L-Cysteine <=> L-Cystathionine + Succinate (R03260, EC 2.5.1.48). Catalysed by cystathionine gamma-synthase: metB (AB0856_003860).
6) From the product of step 3: L-Homoserine <=> O-Phospho-L-homoserine. ATP + L-Homoserine <=> ADP + O-Phospho-L-homoserine (R01771, EC 2.7.1.39). Catalysed by homoserine kinase: thrB (AB0856_000662).
7) O-Phospho-L-homoserine <=> L-Cystathionine. Reaction R13363.
8) L-Cystathionine <=> L-Homocysteine. L-Cystathionine + H2O <=> L-Homocysteine + Ammonia + Pyruvate (R01286, EC 4.4.1.13). Catalysed by cysteine-S-conjugate beta-lyase: metC (AB0856_000681).
9) L-Homocysteine <=> L-Methionine. 5-Methyltetrahydropteroyltri-L-glutamate + L-Homocysteine <=> Tetrahydropteroyltri-L-glutamate + L-Methionine (R04405, EC 2.1.1.14). Catalysed by 5-methyltetrahydropteroyltriglutamate--homocysteine methyltransferase: metE (AB0856_003382).

Reaction sequence 9 (genes listed for only part of it):
1) UDP-N-acetyl-alpha-D-glucosamine <=> UDP-3-O-(3-hydroxytetradecanoyl)-N-acetylglucosamine. (3R)-3-Hydroxytetradecanoyl-[acyl-carrier protein] + UDP-N-acetyl-alpha-D-glucosamine <=> Acyl-carrier protein + UDP-3-O-(3-hydroxytetradecanoyl)-N-acetylglucosamine (R04567, EC 2.3.1.129). Catalysed by UDP-N-acetylglucosamine acyltransferase: lpxA (AB0856_003451).
2) UDP-3-O-(3-hydroxytetradecanoyl)-N-acetylglucosamine <=> UDP-3-O-(3-hydroxytetradecanoyl)-D-glucosamine. UDP-3-O-(3-hydroxytetradecanoyl)-N-acetylglucosamine + H2O <=> UDP-3-O-(3-hydroxytetradecanoyl)-D-glucosamine + Acetate (R04587, EC 3.5.1.108). Catalysed by UDP-3-O-[3-hydroxymyristoyl] N-acetylglucosamine deacetylase: lpxC (AB0856_003164).
3) UDP-3-O-(3-hydroxytetradecanoyl)-D-glucosamine <=> UDP-2,3-bis(3-hydroxytetradecanoyl)glucosamine. Reaction R04550.
4) UDP-2,3-bis(3-hydroxytetradecanoyl)glucosamine <=> Lipid X. UDP-2,3-bis(3-hydroxytetradecanoyl)glucosamine + H2O <=> UMP + Lipid X (R04549, EC 3.6.1.54). Catalysed by UDP-2,3-diacylglucosamine hydrolase: lpxH (AB0856_003295).
5) UDP-2,3-bis(3-hydroxytetradecanoyl)glucosamine + Lipid X <=> Lipid A disaccharide. UDP-2,3-bis(3-hydroxytetradecanoyl)glucosamine + Lipid X <=> UDP + Lipid A disaccharide (R04606, EC 2.4.1.182). Catalysed by lipid-A-disaccharide synthase: lpxB (AB0856_003450).
6) Lipid A disaccharide <=> 2,3,2'3'-Tetrakis(3-hydroxytetradecanoyl)-D-glucosaminyl-1,6-beta-D-glucosamine 1,4'-bisphosphate. ATP + Lipid A disaccharide <=> ADP + 2,3,2'3'-Tetrakis(3-hydroxytetradecanoyl)-D-glucosaminyl-1,6-beta-D-glucosamine 1,4'-bisphosphate (R04657, EC 2.7.1.130). Catalysed by tetraacyldisaccharide 4'-kinase: lpxK (AB0856_002698).
7) 2,3,2'3'-Tetrakis(3-hydroxytetradecanoyl)-D-glucosaminyl-1,6-beta-D-glucosamine 1,4'-bisphosphate <=> 3-Deoxy-D-manno-octulosonyl-lipid IV(A). 2,3,2'3'-Tetrakis(3-hydroxytetradecanoyl)-D-glucosaminyl-1,6-beta-D-glucosamine 1,4'-bisphosphate + CMP-3-deoxy-D-manno-octulosonate <=> 3-Deoxy-D-manno-octulosonyl-lipid IV(A) + CMP (R04658, EC 2.4.99.12). Catalysed by 3-deoxy-D-manno-octulosonic-acid transferase: waaA (AB0856_003926).
8) 3-Deoxy-D-manno-octulosonyl-lipid IV(A) <=> KDO2-lipid IVA. 3-Deoxy-D-manno-octulosonyl-lipid IV(A) + CMP-3-deoxy-D-manno-octulosonate <=> KDO2-lipid IVA + CMP (R05074, EC 2.4.99.13). Catalysed by 3-deoxy-D-manno-octulosonic-acid transferase: waaA.
9) KDO2-lipid IVA <=> Lauroyl-KDO2-lipid IV(A). Reaction R05146.
10) Lauroyl-KDO2-lipid IV(A) <=> KDO2-lipid A. Tetradecanoyl-[acp] + Lauroyl-KDO2-lipid IV(A) <=> KDO2-lipid A + Acyl-carrier protein (R05075, EC 2.3.1.243). Catalysed by lauroyl-Kdo2-lipid IVA myristoyltransferase: lpxM (AB0856_001872).

Reaction sequence 10:
1) Oxaloacetate <=> Phosphoenolpyruvate. ATP + Oxaloacetate <=> ADP + Phosphoenolpyruvate + CO2 (R00341, EC 4.1.1.49). Catalysed by phosphoenolpyruvate carboxykinase (ATP): pckA (AB0856_000088).
2) Phosphoenolpyruvate <=> 2-Phospho-D-glycerate. 2-Phospho-D-glycerate <=> Phosphoenolpyruvate + H2O (R00658, EC 4.2.1.11). Catalysed by enolase 1/2/3: eno (AB0856_003224).
3) 2-Phospho-D-glycerate <=> 3-Phospho-D-glycerate (R01518, EC 5.4.2.11). Catalysed by 2,3-bisphosphoglycerate-dependent phosphoglycerate mutase: gpmA (AB0856_002842); 2,3-bisphosphoglycerate-dependent phosphoglycerate mutase: gpmB (AB0856_000667).
4) 3-Phospho-D-glycerate <=> 3-Phospho-D-glyceroyl phosphate. ATP + 3-Phospho-D-glycerate <=> ADP + 3-Phospho-D-glyceroyl phosphate (R01512, EC 2.7.2.3). Catalysed by phosphoglycerate kinase: pgk (AB0856_000928).
5) 3-Phospho-D-glyceroyl phosphate <=> D-Glyceraldehyde 3-phosphate. D-Glyceraldehyde 3-phosphate + Orthophosphate + NAD+ <=> 3-Phospho-D-glyceroyl phosphate + NADH + H+ (R01061, EC 1.2.1.12). Catalysed by glyceraldehyde 3-phosphate dehydrogenase (phosphorylating): gap (AB0856_000981), gapA (AB0856_002226).
6) D-Glyceraldehyde 3-phosphate <=> Glycerone phosphate (R01015, EC 5.3.1.1). Catalysed by triosephosphate isomerase (TIM): tpiA (AB0856_003877).
7) Glycerone phosphate + D-Glyceraldehyde 3-phosphate <=> D-Fructose 1,6-bisphosphate. D-Fructose 1,6-bisphosphate <=> Glycerone phosphate + D-Glyceraldehyde 3-phosphate (R01068, EC 4.1.2.13). Catalysed by fructose-bisphosphate aldolase, class II: fbaA (AB0856_000929); fructose-bisphosphate aldolase, class I: fbaB (AB0856_002516).
8) D-Fructose 1,6-bisphosphate <=> D-Fructose 6-phosphate. D-Fructose 1,6-bisphosphate + H2O <=> D-Fructose 6-phosphate + Orthophosphate (R00762, EC 3.1.3.11). Catalysed by fructose-1,6-bisphosphatase I: fbp (AB0856_003671).

Reaction sequence 11 (genes listed for only part of it):
1) Malonyl-[acyl-carrier protein] <=> Malonyl-[acp] methyl ester. S-Adenosyl-L-methionine + Malonyl-[acyl-carrier protein] <=> S-Adenosyl-L-homocysteine + Malonyl-[acp] methyl ester (R09543, EC 2.1.1.197). Catalysed by malonyl-CoA O-methyltransferase: bioC (AB0856_002827).
2) Malonyl-[acp] methyl ester <=> 3-Ketoglutaryl-[acp] methyl ester. Malonyl-[acp] methyl ester + Malonyl-[acyl-carrier protein] <=> 3-Ketoglutaryl-[acp] methyl ester + CO2 + Acyl-carrier protein (R10115, EC 2.3.1.41). Catalysed by 3-oxoacyl-[acyl-carrier-protein] synthase I: AB0856_000531, fabB.
3) 3-Ketoglutaryl-[acp] methyl ester <=> 3-Hydroxyglutaryl-[acp] methyl ester. 3-Ketoglutaryl-[acp] methyl ester + NADPH + H+ <=> 3-Hydroxyglutaryl-[acp] methyl ester + NADP+ (R10116, EC 1.1.1.100). Catalysed by 3-oxoacyl-[acyl-carrier protein] reductase: fabG.
4) 3-Hydroxyglutaryl-[acp] methyl ester <=> Enoylglutaryl-[acp] methyl ester. Reaction R10117.
5) Enoylglutaryl-[acp] methyl ester <=> Glutaryl-[acp] methyl ester. Enoylglutaryl-[acp] methyl ester + NADPH + H+ <=> Glutaryl-[acp] methyl ester + NADP+ (R10118, EC 1.3.1.10). Catalysed by enoyl-[acyl-carrier protein] reductase I: fabI.
6) Glutaryl-[acp] methyl ester <=> 3-Ketopimeloyl-[acp] methyl ester. Glutaryl-[acp] methyl ester + Malonyl-[acyl-carrier protein] <=> 3-Ketopimeloyl-[acp] methyl ester + CO2 + Acyl-carrier protein (R10119, EC 2.3.1.41). Catalysed by 3-oxoacyl-[acyl-carrier-protein] synthase I: AB0856_000531, fabB.
7) 3-Ketopimeloyl-[acp] methyl ester <=> 3-Hydroxypimeloyl-[acp] methyl ester. 3-Ketopimeloyl-[acp] methyl ester + NADPH + H+ <=> 3-Hydroxypimeloyl-[acp] methyl ester + NADP+ (R10120, EC 1.1.1.100). Catalysed by 3-oxoacyl-[acyl-carrier protein] reductase: fabG.
8) 3-Hydroxypimeloyl-[acp] methyl ester <=> Enoylpimeloyl-[acp] methyl ester. Reaction R10121.
9) Enoylpimeloyl-[acp] methyl ester <=> Pimeloyl-[acyl-carrier protein] methyl ester. Enoylpimeloyl-[acp] methyl ester + NADPH + H+ <=> Pimeloyl-[acyl-carrier protein] methyl ester + NADP+ (R10122, EC 1.3.1.10). Catalysed by enoyl-[acyl-carrier protein] reductase I: fabI.
10) Pimeloyl-[acyl-carrier protein] methyl ester <=> Pimeloyl-[acyl-carrier protein]. Pimeloyl-[acyl-carrier protein] methyl ester + H2O <=> Pimeloyl-[acyl-carrier protein] + Methanol (R09725, EC 3.1.1.85). Catalysed by pimeloyl-[acyl-carrier protein] methyl ester esterase: bioH (AB0856_000162).

Reaction sequence 12:
1) GTP <=> Formamidopyrimidine nucleoside triphosphate. GTP + H2O <=> Formamidopyrimidine nucleoside triphosphate (R00428, EC 3.5.4.16). Catalysed by GTP cyclohydrolase IA: folE (AB0856_002780).
2) Formamidopyrimidine nucleoside triphosphate <=> 2,5-Diaminopyrimidine nucleoside triphosphate. Formamidopyrimidine nucleoside triphosphate + H2O <=> 2,5-Diaminopyrimidine nucleoside triphosphate + Formate (R05046, EC 3.5.4.16). Catalysed by GTP cyclohydrolase IA: folE.
3) 2,5-Diaminopyrimidine nucleoside triphosphate <=> 2,5-Diamino-6-(5'-triphosphoryl-3',4'-trihydroxy-2'-oxopentyl)-amino-4-oxopyrimidine (R05048, EC 3.5.4.16). Catalysed by GTP cyclohydrolase IA: folE.
4) 2,5-Diamino-6-(5'-triphosphoryl-3',4'-trihydroxy-2'-oxopentyl)-amino-4-oxopyrimidine <=> 7,8-Dihydroneopterin 3'-triphosphate. 7,8-Dihydroneopterin 3'-triphosphate + H2O <=> 2,5-Diamino-6-(5'-triphosphoryl-3',4'-trihydroxy-2'-oxopentyl)-amino-4-oxopyrimidine (R04639, EC 3.5.4.16). Catalysed by GTP cyclohydrolase IA: folE.
5) 7,8-Dihydroneopterin 3'-triphosphate <=> 6-Carboxy-5,6,7,8-tetrahydropterin. 7,8-Dihydroneopterin 3'-triphosphate + H2O <=> 6-Carboxy-5,6,7,8-tetrahydropterin + Acetaldehyde + Triphosphate (R09959, EC 4.1.2.50). Catalysed by 6-pyruvoyltetrahydropterin/6-carboxytetrahydropterin synthase: queD (AB0856_003425).
6) 6-Carboxy-5,6,7,8-tetrahydropterin <=> 7-Carboxy-7-carbaguanine. 6-Carboxy-5,6,7,8-tetrahydropterin <=> 7-Carboxy-7-carbaguanine + Ammonia (R10002, EC 4.3.99.3). Catalysed by 7-carboxy-7-deazaguanine synthase: queE (AB0856_003426).
7) 7-Carboxy-7-carbaguanine <=> 7-Cyano-7-carbaguanine. 2 ATP + Ammonia + 7-Carboxy-7-carbaguanine <=> 2 AMP + 2 Diphosphate + 7-Cyano-7-carbaguanine (R09978, EC 6.3.4.20). Catalysed by 7-cyano-7-deazaguanine synthase: queC (AB0856_003343).
8) 7-Cyano-7-carbaguanine <=> 7-Aminomethyl-7-carbaguanine. 7-Aminomethyl-7-carbaguanine + 2 NADP+ <=> 7-Cyano-7-carbaguanine + 2 NADPH + 2 H+ (R07605, EC 1.7.1.13). Catalysed by 7-cyano-7-deazaguanine reductase: queF (AB0856_003530).

Reaction sequence 13:
1) L-Glutamine <=> Carbamoyl phosphate. 2 ATP + L-Glutamine + HCO3- + H2O <=> 2 ADP + Orthophosphate + L-Glutamate + Carbamoyl phosphate (R00575, EC 6.3.5.5). Catalysed by carbamoyl-phosphate synthase large subunit: carB (AB0856_000634); carbamoyl-phosphate synthase small subunit: carA (AB0856_000635).
2) Carbamoyl phosphate <=> N-Carbamoyl-L-aspartate. Carbamoyl phosphate + L-Aspartate <=> Orthophosphate + N-Carbamoyl-L-aspartate (R01397, EC 2.1.3.2). Catalysed by aspartate carbamoyltransferase catalytic subunit: pyrB (AB0856_003616); aspartate carbamoyltransferase regulatory subunit: pyrI (AB0856_003627).
3) N-Carbamoyl-L-aspartate <=> (S)-Dihydroorotate. (S)-Dihydroorotate + H2O <=> N-Carbamoyl-L-aspartate (R01993, EC 3.5.2.3). Catalysed by dihydroorotase: pyrC (AB0856_001469).
4) (S)-Dihydroorotate <=> Orotate. (S)-Dihydroorotate + Quinone <=> Orotate + Hydroquinone (R01868, EC 1.3.5.2). Catalysed by dihydroorotate dehydrogenase: pyrD (AB0856_002681). Alternatively: (S)-Dihydroorotate + NAD+ <=> Orotate + H+ + NADH (R01869, EC 1.3.1.14). Catalysed by dihydroorotate dehydrogenase electron transfer subunit: AB0856_002918; dihydroorotate dehydrogenase (NAD+) catalytic subunit: AB0856_002917.
5) Orotate + 5-Phospho-alpha-D-ribose 1-diphosphate <=> Orotidine 5'-phosphate. Orotidine 5'-phosphate + Diphosphate <=> Orotate + 5-Phospho-alpha-D-ribose 1-diphosphate (R01870, EC 2.4.2.10). Catalysed by orotate phosphoribosyltransferase: pyrE (AB0856_003940).
6) Orotidine 5'-phosphate <=> UMP. Orotidine 5'-phosphate <=> UMP + CO2 (R00965, EC 4.1.1.23). Catalysed by orotidine-5'-phosphate decarboxylase: pyrF (AB0856_002139).

Reaction sequence 14:
1) D-Erythrose 4-phosphate <=> 4-Phospho-D-erythronate. D-Erythrose 4-phosphate + NAD+ + H2O <=> 4-Phospho-D-erythronate + NADH + H+ (R01825, EC 1.2.1.72). Catalysed by D-erythrose 4-phosphate dehydrogenase: epd (AB0856_000927).
2) 4-Phospho-D-erythronate <=> 2-Oxo-3-hydroxy-4-phosphobutanoate. 4-Phospho-D-erythronate + NAD+ <=> 2-Oxo-3-hydroxy-4-phosphobutanoate + NADH + H+ (R04210, EC 1.1.1.290). Catalysed by erythronate-4-phosphate dehydrogenase: pdxB (AB0856_001301).
3) 2-Oxo-3-hydroxy-4-phosphobutanoate <=> O-Phospho-4-hydroxy-L-threonine. O-Phospho-4-hydroxy-L-threonine + 2-Oxoglutarate <=> 2-Oxo-3-hydroxy-4-phosphobutanoate + L-Glutamate (R05085, EC 2.6.1.52). Catalysed by phosphoserine aminotransferase: serC (AB0856_002705).
4) O-Phospho-4-hydroxy-L-threonine <=> 2-Amino-3-oxo-4-phosphonooxybutyrate. O-Phospho-4-hydroxy-L-threonine + NAD+ <=> 2-Amino-3-oxo-4-phosphonooxybutyrate + NADH + H+ (R05681, EC 1.1.1.262). Catalysed by 4-hydroxythreonine-4-phosphate dehydrogenase: pdxA (AB0856_003576).
5) 2-Amino-3-oxo-4-phosphonooxybutyrate <=> 3-Amino-2-oxopropyl phosphate. 2-Amino-3-oxo-4-phosphonooxybutyrate <=> 3-Amino-2-oxopropyl phosphate + CO2 (R07406, EC 1.1.1.262). Catalysed by 4-hydroxythreonine-4-phosphate dehydrogenase: pdxA.
6) 3-Amino-2-oxopropyl phosphate <=> Pyridoxine phosphate. 3-Amino-2-oxopropyl phosphate + 1-Deoxy-D-xylulose 5-phosphate <=> Pyridoxine phosphate + Orthophosphate + 2 H2O (R05838, EC 2.6.99.2). Catalysed by pyridoxine 5-phosphate synthase: pdxJ (AB0856_001182).
7) Pyridoxine phosphate <=> Pyridoxal phosphate. Pyridoxine phosphate + Oxygen <=> Hydrogen peroxide + Pyridoxal phosphate (R00278, EC 1.4.3.5). Catalysed by pyridoxamine 5'-phosphate oxidase: pdxH (AB0856_002272).

Reaction sequence 15 (genes listed for only part of it):
1) Phosphoenolpyruvate + D-Erythrose 4-phosphate <=> 2-Dehydro-3-deoxy-D-arabino-heptonate 7-phosphate. Phosphoenolpyruvate + D-Erythrose 4-phosphate + H2O <=> 2-Dehydro-3-deoxy-D-arabino-heptonate 7-phosphate + Orthophosphate (R01826, EC 2.5.1.54). Catalysed by 3-deoxy-7-phosphoheptulonate synthase: aroG (AB0856_002843).
2) 2-Dehydro-3-deoxy-D-arabino-heptonate 7-phosphate <=> 3-Dehydroquinate. 2-Dehydro-3-deoxy-D-arabino-heptonate 7-phosphate <=> 3-Dehydroquinate + Orthophosphate (R03083, EC 4.2.3.4). Catalysed by 3-dehydroquinate synthase: aroB (AB0856_000076).
3) 3-Dehydroquinate <=> 3-Dehydroshikimate. 3-Dehydroquinate <=> 3-Dehydroshikimate + H2O (R03084, EC 4.2.1.10). Catalysed by 3-dehydroquinate dehydratase II: aroQ (AB0856_000451).
4) 3-Dehydroshikimate <=> Shikimate. Reaction R02413.
5) Shikimate <=> Shikimate 3-phosphate. ATP + Shikimate <=> ADP + Shikimate 3-phosphate (R02412, EC 2.7.1.71). Catalysed by shikimate kinase: aroK (AB0856_000077), aroL (AB0856_003033).
6) Shikimate 3-phosphate <=> 5-O-(1-Carboxyvinyl)-3-phosphoshikimate. Phosphoenolpyruvate + Shikimate 3-phosphate <=> Orthophosphate + 5-O-(1-Carboxyvinyl)-3-phosphoshikimate (R03460, EC 2.5.1.19). Catalysed by 3-phosphoshikimate 1-carboxyvinyltransferase: aroA (AB0856_002704).
7) 5-O-(1-Carboxyvinyl)-3-phosphoshikimate <=> Chorismate. 5-O-(1-Carboxyvinyl)-3-phosphoshikimate <=> Chorismate + Orthophosphate (R01714, EC 4.2.3.5). Catalysed by chorismate synthase: aroC (AB0856_001288).

Reaction sequence 16 (genes listed for only part of it):
1) Chorismate <=> 4-Hydroxybenzoate. Reaction R01302.
2) 4-Hydroxybenzoate + all-trans-Polyprenyl diphosphate <=> 4-Hydroxy-3-polyprenylbenzoate. all-trans-Polyprenyl diphosphate + 4-Hydroxybenzoate <=> 4-Hydroxy-3-polyprenylbenzoate + Diphosphate (R05000, EC 2.5.1.39). Catalysed by 4-hydroxybenzoate polyprenyltransferase: ubiA (AB0856_000793).
3) 4-Hydroxy-3-polyprenylbenzoate <=> 2-Polyprenylphenol. Reaction R04985.
4) 2-Polyprenylphenol <=> 2-Polyprenyl-6-hydroxyphenol. 2-Polyprenylphenol + NADPH + H+ + Oxygen <=> 2-Polyprenyl-6-hydroxyphenol + NADP+ + H2O (R08768, EC 1.14.13.240). Catalysed by 2-polyprenylphenol 6-hydroxylase: ubiI (AB0856_001013).
5) 2-Polyprenyl-6-hydroxyphenol <=> 2-Polyprenyl-6-methoxyphenol. 2-Polyprenyl-6-hydroxyphenol + S-Adenosyl-L-methionine <=> 2-Polyprenyl-6-methoxyphenol + S-Adenosyl-L-homocysteine (R08769, EC 2.1.1.222). Catalysed by 2-polyprenyl-6-hydroxyphenyl methylase / 3-demethylubiquinone-9 3-methyltransferase: ubiG (AB0856_001411).
6) 2-Polyprenyl-6-methoxyphenol <=> 2-Methoxy-6-all-trans-polyprenyl-1,4-benzoquinol. 2-Polyprenyl-6-methoxyphenol + Oxygen <=> 2-Methoxy-6-all-trans-polyprenyl-1,4-benzoquinol + H2O (R12658, EC 1.14.13.-). Catalysed by 2-octaprenyl-6-methoxyphenol hydroxylase: ubiH (AB0856_001012).
7) 2-Methoxy-6-all-trans-polyprenyl-1,4-benzoquinol <=> 5-Methoxy-2-methyl-3-(all-trans-polyprenyl)benzene-1,4-diol. Reaction R09737.
8) 5-Methoxy-2-methyl-3-(all-trans-polyprenyl)benzene-1,4-diol <=> 3-Demethylubiquinol. 5-Methoxy-2-methyl-3-(all-trans-polyprenyl)benzene-1,4-diol + Reduced acceptor + Oxygen <=> 3-Demethylubiquinol + Acceptor + H2O (R12067, EC 1.14.99.60). Catalysed by 3-demethoxyubiquinol 3-hydroxylase: ubiF (AB0856_002943).
9) 3-Demethylubiquinol <=> Ubiquinol. S-Adenosyl-L-methionine + 3-Demethylubiquinol <=> S-Adenosyl-L-homocysteine + Ubiquinol (R12657, EC 2.1.1.64). Catalysed by 2-polyprenyl-6-hydroxyphenyl methylase / 3-demethylubiquinone-9 3-methyltransferase: ubiG.

Reaction sequence 17 (genes listed for only part of it):
1) Oxaloacetate + Propanoyl-CoA <=> 2-Methylcitrate. 2-Methylcitrate + CoA <=> Propanoyl-CoA + Oxaloacetate + H2O (R00931, EC 2.3.3.5). Catalysed by 2-methylcitrate synthase: prpC.
2) 2-Methylcitrate <=> 2-Methyl-trans-aconitate. Reaction R11263.
3) 2-Methyl-trans-aconitate <=> (Z)-But-2-ene-1,2,3-tricarboxylate. Reaction R11264.
4) (Z)-But-2-ene-1,2,3-tricarboxylate <=> (2S,3R)-3-Hydroxybutane-1,2,3-tricarboxylate. (2S,3R)-3-Hydroxybutane-1,2,3-tricarboxylate <=> (Z)-But-2-ene-1,2,3-tricarboxylate + H2O (R04425, EC 4.2.1.99). Catalysed by aconitate hydratase 2 / 2-methylisocitrate dehydratase: acnB.
5) (2S,3R)-3-Hydroxybutane-1,2,3-tricarboxylate <=> Succinate. (2S,3R)-3-Hydroxybutane-1,2,3-tricarboxylate <=> Pyruvate + Succinate (R00409, EC 4.1.3.30). Catalysed by isocitrate/methylisocitrate lyase: aceA (AB0856_000785); methylisocitrate lyase: prpB (AB0856_001110).
6) Succinate <=> Fumarate. Reaction R02164 (sdhA, sdhD, frdA, AB0856_000411, frdC, frdD), as in step 8 of reaction sequence 3.
7) Fumarate <=> (S)-Malate. Reaction R01082 (fumC), as in step 9 of reaction sequence 3.
8) (S)-Malate <=> Oxaloacetate. Reaction R00342 (mdh), as in step 10 of reaction sequence 3.

Reaction sequence 18 (genes listed for only part of it):
1) Sulfur-carrier protein <=> Adenylyl-[sulfur-carrier protein]. Reaction R07459.
2) Adenylyl-[sulfur-carrier protein] <=> Thiocarboxy-[sulfur-carrier protein]. [Enzyme]-S-sulfanylcysteine + Adenylyl-[sulfur-carrier protein] + Reduced acceptor <=> AMP + Thiocarboxy-[sulfur-carrier protein] + [Enzyme]-cysteine + Acceptor (R07461, EC 2.8.1.4). Catalysed by tRNA uracil 4-sulfurtransferase: thiI (AB0856_003365).
3) New starting compound: L-Tyrosine <=> Iminoglycine. L-Tyrosine + S-Adenosyl-L-methionine + Reduced acceptor <=> Iminoglycine + 4-Cresol + 5'-Deoxyadenosine + L-Methionine + Acceptor (R10246, EC 4.1.99.19). Catalysed by 2-iminoacetate synthase: thiH (AB0856_000379).
4) 1-Deoxy-D-xylulose 5-phosphate + Iminoglycine + Thiocarboxy-[sulfur-carrier protein] <=> 2-[(2R,5Z)-2-Carboxy-4-methylthiazol-5(2H)-ylidene]ethyl phosphate. Reaction R10247.
5) 2-[(2R,5Z)-2-Carboxy-4-methylthiazol-5(2H)-ylidene]ethyl phosphate <=> 2-(2-Carboxy-4-methylthiazol-5-yl)ethyl phosphate. Reaction R09977.
6) New starting compound: Aminoimidazole ribotide <=> 4-Amino-2-methyl-5-(phosphooxymethyl)pyrimidine. Aminoimidazole ribotide + S-Adenosyl-L-methionine <=> 4-Amino-2-methyl-5-(phosphooxymethyl)pyrimidine + 5'-Deoxyadenosine + L-Methionine + Formate + CO (R03472, EC 4.1.99.17). Catalysed by phosphomethylpyrimidine synthase: thiC (AB0856_000384).
7) 4-Amino-2-methyl-5-(phosphooxymethyl)pyrimidine <=> 4-Amino-5-hydroxymethyl-2-methylpyrimidine diphosphate. Reaction R04509.
8) 4-Amino-5-hydroxymethyl-2-methylpyrimidine diphosphate + 2-(2-Carboxy-4-methylthiazol-5-yl)ethyl phosphate <=> Thiamin monophosphate. 4-Amino-5-hydroxymethyl-2-methylpyrimidine diphosphate + 2-(2-Carboxy-4-methylthiazol-5-yl)ethyl phosphate <=> Thiamin monophosphate + Diphosphate + CO2 (R10712, EC 2.5.1.3). Catalysed by thiamine-phosphate pyrophosphorylase: thiE (AB0856_000383).
9) Thiamin monophosphate <=> Thiamin diphosphate. ATP + Thiamin monophosphate <=> ADP + Thiamin diphosphate (R00617, EC 2.7.4.16). Catalysed by thiamine-monophosphate kinase: thiL (AB0856_000741).

Reaction sequence 19:
1) UMP <=> UDP. ATP + UMP <=> ADP + UDP (R00158, EC 2.7.4.22). Catalysed by uridylate kinase: pyrH (AB0856_003461).
2) UDP <=> UTP. ATP + UDP <=> ADP + UTP (R00156, EC 2.7.4.6). Catalysed by nucleoside-diphosphate kinase: ndk (AB0856_001224).
3) UTP <=> CTP. ATP + UTP + Ammonia <=> ADP + Orthophosphate + CTP (R00571, EC 6.3.4.2). Catalysed by CTP synthase: pyrG (AB0856_003225). Alternatively: ATP + UTP + L-Glutamine + H2O <=> ADP + Orthophosphate + CTP + L-Glutamate (R00573, EC 6.3.4.2). Catalysed by CTP synthase: pyrG.
4) CTP <=> CDP. ATP + CDP <=> ADP + CTP (R00570, EC 2.7.4.6). Catalysed by nucleoside-diphosphate kinase: ndk.

Reaction sequence 20:
1) Sedoheptulose 7-phosphate <=> D-glycero-beta-D-manno-Heptose 7-phosphate (R05645, EC 5.3.1.28). Catalysed by D-sedoheptulose 7-phosphate isomerase: lpcA (AB0856_003061).
2) D-glycero-beta-D-manno-Heptose 7-phosphate <=> D-glycero-beta-D-manno-Heptose 1,7-bisphosphate. ATP + D-glycero-beta-D-manno-Heptose 7-phosphate <=> ADP + D-glycero-beta-D-manno-Heptose 1,7-bisphosphate (R05646, EC 2.7.1.167). Catalysed by D-beta-D-heptose 7-phosphate kinase / D-beta-D-heptose 1-phosphate adenosyltransferase: hldE (AB0856_003509).
3) D-glycero-beta-D-manno-Heptose 1,7-bisphosphate <=> D-glycero-beta-D-manno-Heptose 1-phosphate. D-glycero-beta-D-manno-Heptose 1,7-bisphosphate + H2O <=> D-glycero-beta-D-manno-Heptose 1-phosphate + Orthophosphate (R05647, EC 3.1.3.82). Catalysed by D-glycero-D-manno-heptose 1,7-bisphosphate phosphatase: gmhB (AB0856_003435).
4) D-glycero-beta-D-manno-Heptose 1-phosphate <=> ADP-D-glycero-beta-D-manno-heptose. ATP + D-glycero-beta-D-manno-Heptose 1-phosphate <=> Diphosphate + ADP-D-glycero-beta-D-manno-heptose (R05644, EC 2.7.7.70). Catalysed by D-beta-D-heptose 7-phosphate kinase / D-beta-D-heptose 1-phosphate adenosyltransferase: hldE.
5) ADP-D-glycero-beta-D-manno-heptose <=> ADP-L-glycero-beta-D-manno-heptose (R05176, EC 5.1.3.20). Catalysed by ADP-L-glycero-D-manno-heptose 6-epimerase: rfaD (AB0856_003911).

Reaction sequence 21:
1) beta-D-Glucose 6-phosphate <=> D-Glucono-1,5-lactone 6-phosphate. beta-D-Glucose 6-phosphate + NADP+ <=> D-Glucono-1,5-lactone 6-phosphate + NADPH + H+ (R02736, EC 1.1.1.363, 1.1.1.49). Catalysed by glucose-6-phosphate 1-dehydrogenase: zwf (AB0856_001878). Alternatively: beta-D-Glucose 6-phosphate + NAD+ <=> D-Glucono-1,5-lactone 6-phosphate + NADH + H+ (R10907, EC 1.1.1.363). Catalysed by glucose-6-phosphate 1-dehydrogenase: zwf.
2) D-Glucono-1,5-lactone 6-phosphate <=> 6-Phospho-D-gluconate. D-Glucono-1,5-lactone 6-phosphate + H2O <=> 6-Phospho-D-gluconate (R02035, EC 3.1.1.31). Catalysed by 6-phosphogluconolactonase: pgl (AB0856_002832).
3) 6-Phospho-D-gluconate <=> D-Ribulose 5-phosphate. 6-Phospho-D-gluconate + NADP+ <=> D-Ribulose 5-phosphate + CO2 + NADPH + H+ (R01528, EC 1.1.1.44). Catalysed by 6-phosphogluconate dehydrogenase: gndA (AB0856_002753). Alternatively: 6-Phospho-D-gluconate + NAD+ <=> D-Ribulose 5-phosphate + CO2 + NADH + H+ (R10221, EC 1.1.1.343). Catalysed by 6-phosphogluconate dehydrogenase: gndA.

Reaction sequence 22 (genes listed for only part of it):
1) Chorismate <=> Isochorismate (R01717, EC 5.4.4.2). Catalysed by menaquinone-specific isochorismate synthase: menF (AB0856_001393).
2) Isochorismate <=> 2-Succinyl-5-enolpyruvyl-6-hydroxy-3-cyclohexene-1-carboxylate. Isochorismate + 2-Oxoglutarate <=> 2-Succinyl-5-enolpyruvyl-6-hydroxy-3-cyclohexene-1-carboxylate + CO2 (R08165, EC 2.2.1.9). Catalysed by 2-succinyl-5-enolpyruvyl-6-hydroxy-3-cyclohexene-1-carboxylate synthase: menD (AB0856_001394).
3) 2-Succinyl-5-enolpyruvyl-6-hydroxy-3-cyclohexene-1-carboxylate <=> (1R,6R)-6-Hydroxy-2-succinylcyclohexa-2,4-diene-1-carboxylate. Reaction R08166.
4) (1R,6R)-6-Hydroxy-2-succinylcyclohexa-2,4-diene-1-carboxylate <=> 2-Succinylbenzoate. 2-Succinylbenzoate + H2O <=> (1R,6R)-6-Hydroxy-2-succinylcyclohexa-2,4-diene-1-carboxylate (R04031, EC 4.2.1.113). Catalysed by o-succinylbenzoate synthase: menC (AB0856_001397).
5) 2-Succinylbenzoate <=> 2-Succinylbenzoyl-CoA. ATP + 2-Succinylbenzoate + CoA <=> AMP + Diphosphate + 2-Succinylbenzoyl-CoA (R04030, EC 6.2.1.26). Catalysed by o-succinylbenzoate---CoA ligase: menE (AB0856_001398).
6) 2-Succinylbenzoyl-CoA <=> 1,4-Dihydroxy-2-naphthoyl-CoA. 2-Succinylbenzoyl-CoA <=> 1,4-Dihydroxy-2-naphthoyl-CoA + H2O (R07263, EC 4.1.3.36). Catalysed by naphthoate synthase: menB (AB0856_001396).
7) 1,4-Dihydroxy-2-naphthoyl-CoA <=> 1,4-Dihydroxy-2-naphthoate. Reaction R07262.
8) 1,4-Dihydroxy-2-naphthoate + all-trans-Polyprenyl diphosphate <=> Demethylmenaquinol. Reaction R10757.
9) Demethylmenaquinol <=> Menaquinol. Reaction R09736.

Reaction sequence 23:
1) Pimeloyl-[acyl-carrier protein] <=> 8-Amino-7-oxononanoate. Pimeloyl-[acyl-carrier protein] + L-Alanine <=> 8-Amino-7-oxononanoate + Acyl-carrier protein + CO2 (R10124, EC 2.3.1.47). Catalysed by 8-amino-7-oxononanoate synthase: bioF (AB0856_002828).
2) New starting compound: Pimeloyl-CoA <=> 8-Amino-7-oxononanoate. Pimeloyl-CoA + L-Alanine <=> 8-Amino-7-oxononanoate + CoA + CO2 (R03210, EC 2.3.1.47). Catalysed by 8-amino-7-oxononanoate synthase: bioF.
3) 8-Amino-7-oxononanoate <=> 7,8-Diaminononanoate. S-Adenosyl-L-methionine + 8-Amino-7-oxononanoate <=> S-Adenosyl-4-methylthio-2-oxobutanoate + 7,8-Diaminononanoate (R03231, EC 2.6.1.62). Catalysed by adenosylmethionine---8-amino-7-oxononanoate aminotransferase: bioA (AB0856_002830).
4) 7,8-Diaminononanoate <=> Dethiobiotin. ATP + 7,8-Diaminononanoate + CO2 <=> ADP + Orthophosphate + Dethiobiotin (R03182, EC 6.3.3.3). Catalysed by dethiobiotin synthetase: bioD (AB0856_002826).
5) Dethiobiotin <=> Biotin. Dethiobiotin + Sulfur donor + 2 S-Adenosyl-L-methionine + 2 e- + 2 H+ <=> Biotin + 2 L-Methionine + 2 5'-Deoxyadenosine (R01078, EC 2.8.1.6). Catalysed by biotin synthase: bioB (AB0856_002829).

Reaction sequence 24 (genes listed for only part of it):
1) UDP <=> dUDP. dUDP + Thioredoxin disulfide + H2O <=> Thioredoxin + UDP (R02018, EC 1.17.4.1). Catalysed by ribonucleoside-diphosphate reductase alpha chain: nrdA (AB0856_001412).
2) dUDP <=> dUTP. ATP + dUDP <=> ADP + dUTP (R02331, EC 2.7.4.6). Catalysed by nucleoside-diphosphate kinase: ndk.
3) dUTP <=> dUMP. dUTP + H2O <=> dUMP + Diphosphate (R02100, EC 3.6.1.23). Catalysed by dUTP diphosphatase: dut (AB0856_003938).
4) dUMP <=> dTMP. Reaction R02101 or R06613.
5) dTMP <=> dTDP. ATP + dTMP <=> ADP + dTDP (R02094, EC 2.7.4.9). Catalysed by dTMP kinase: tmk (AB0856_002576).
6) dTDP <=> dTTP. ATP + dTDP <=> ADP + dTTP (R02093, EC 2.7.4.6). Catalysed by nucleoside-diphosphate kinase: ndk.

Reaction sequence 25:
1) L-Arginine <=> Agmatine. L-Arginine <=> Agmatine + CO2 (R00566, EC 4.1.1.19). Catalysed by arginine decarboxylase: speA (AB0856_003216).
2) Agmatine <=> Putrescine. Agmatine + H2O <=> Putrescine + Urea (R01157, EC 3.5.3.11). Catalysed by agmatinase: speB (AB0856_003215).
3) New starting compound: S-Adenosyl-L-methionine <=> S-Adenosylmethioninamine. S-Adenosyl-L-methionine + H+ <=> S-Adenosylmethioninamine + CO2 (R00178, EC 4.1.1.50). Catalysed by S-adenosylmethionine decarboxylase: speD (AB0856_000902).
4) S-Adenosylmethioninamine + Putrescine <=> Spermidine. S-Adenosylmethioninamine + Putrescine <=> 5'-Methylthioadenosine + Spermidine (R01920, EC 2.5.1.16). Catalysed by spermidine synthase: speD (AB0856_000754).

Reaction sequence 26:
1) D-Ribulose 5-phosphate <=> D-Arabinose 5-phosphate. D-Arabinose 5-phosphate <=> D-Ribulose 5-phosphate (R01530, EC 5.3.1.13). Catalysed by arabinose-5-phosphate isomerase: kdsD (AB0856_000480).
2) D-Arabinose 5-phosphate <=> 3-Deoxy-D-manno-octulosonate 8-phosphate. 3-Deoxy-D-manno-octulosonate 8-phosphate + Orthophosphate <=> Phosphoenolpyruvate + D-Arabinose 5-phosphate + H2O (R03254, EC 2.5.1.55). Catalysed by 2-dehydro-3-deoxyphosphooctonate aldolase (KDO 8-P synthase): kdsA (AB0856_001837).
3) 3-Deoxy-D-manno-octulosonate 8-phosphate <=> 3-Deoxy-D-manno-octulosonate. 3-Deoxy-D-manno-octulosonate 8-phosphate + H2O <=> 3-Deoxy-D-manno-octulosonate + Orthophosphate (R03350, EC 3.1.3.45). Catalysed by 3-deoxy-D-manno-octulosonate 8-phosphate phosphatase (KDO 8-P phosphatase): kdsC (AB0856_000479).

This pathway is Metabolic pathways - Xenorhabdus stockiae.
KEGG pathway xsk01100
